Biosynthesis of unsaturated fatty acids in an organism or community that the file does not name
Subsystem of 1496.3078.PATRIC.KEGGprot.bhi (csbl/cdifficile_diet_interactions), a genome-scale metabolic model of an organism or community that the file does not name. It holds 11 reactions and 5 genes.
The model file names no subsystems; reactions are grouped by the subsystem or pathway that their identifiers have in BiGG, VMH, KEGG or MetaCyc, so a group may be only a fragment of its pathway.
Gene identifiers with a prefix, such as rst:ATY39_10555, appear to be sequence matches in KEGG and can belong to other species.

- (5Z,8Z,11Z,14Z,17Z)-Icosapentaenoyl-CoA + H2O → Eicosapentaenoic acid + CoA + H+ in the cytosol. rxn11714 (EC 3.1.2.2), encoded by rst:ATY39_10555.
- 8,11,14-Icosatrienoyl-CoA + H2O → 8,11,14-Icosatrienoate + CoA + H+ in the cytosol. rxn11717 (EC 3.1.2.2), encoded by rst:ATY39_10555.
- Icosanoyl-CoA + H2O → Arachidic acid + CoA + H+ in the cytosol. Arachidoyl-Coa Hydrolase (EC 3.1.2.2), encoded by rst:ATY39_10555.
- Oleoyl-CoA + H2O → Oleate + CoA + H+ in the cytosol. Oleoyl-CoA hydrolase (EC 3.1.2.-, 3.1.2.2), encoded by rst:ATY39_10555.
- alpha-Linolenoyl-CoA + H2O → Linolenate + CoA + H+ in the cytosol. rxn11713 (EC 3.1.2.2), encoded by rst:ATY39_10555.
- strcoa + H2O → ocdca + CoA + H+ in the cytosol. Stearoyl-CoA hydrolase (EC 3.1.2.2), encoded by rst:ATY39_10555.
- (4Z,7Z,10Z,13Z,16Z,19Z)-Docosahexaenoyl-CoA + H2O → Docosahexaenoic acid + CoA + H+ in the cytosol. rxn11715 (EC 3.1.2.2), encoded by rst:ATY39_10555.
- Linoleoyl-CoA + H2O → Linoleate + CoA + H+ in the cytosol. LINOLEOYL-RXN (EC 3.1.2.-, 3.1.2.2), encoded by rst:ATY39_10555.
- gamma-Linolenoyl-CoA + H2O → Gamolenic acid + CoA + H+ in the cytosol. rxn11716 (EC 3.1.2.2), encoded by rst:ATY39_10555.
- Arachidonyl-CoA + H2O → Arachidonate + CoA + H+ in the cytosol. R08183 (EC 3.1.2.2), encoded by rst:ATY39_10555.
- 3-Oxostearoyl-CoA + NADPH + H+ ⇌ 3-Hydroxystearoyl-CoA + NADP in the cytosol. rxn07573 (EC 1.1.1.-), encoded by cdf:CD630_11820 or dwd:DSCW_59070 or bhy:BHWA1_00910 or cdf:CD630_25770.

Genes: rst:ATY39_10555, cdf:CD630_11820, dwd:DSCW_59070, bhy:BHWA1_00910, cdf:CD630_25770